Folate Metabolism in an organism or community that the file does not name
Subsystem of SRR9220433.asm1 (Gibbons-Lab/2021_microbiome_course_data), a genome-scale metabolic model of an organism or community that the file does not name. It holds 17 reactions and 22 genes.
The model file names no subsystems; reactions are grouped by the subsystem or pathway that their identifiers have in BiGG, VMH, KEGG or MetaCyc, so a group may be only a fragment of its pathway.

1. Alkaline phosphatase  Dihydroneopterin (AKP1), EC 3.1.3.1
   2-Amino-4-hydroxy-6-(erythro-1,2,3-trihydroxypropyl)dihydropteridine triphosphate + 3 H2O → Dihydroneopterin + 2 H+ + 3 Phosphate  (cytosol)
   Genes: k141_123_113 or k141_76_59

2. Folate reductase (FOLR2), EC 1.5.1.3
   Folate + NADPH + H+ → 7,8-Dihydrofolate + NADP+  (cytosol)
   Genes: k141_45_75

3. Glycolaldehyde dehydrogenase (GCALDD), EC 1.2.1.21
   Glycolaldehyde + H2O + NAD+ → Glycolate + 2 H+ + NADH  (cytosol)
   Genes: k141_112_188 or k141_25_138 or k141_86_124 or k141_93_14 or k141_95_14 or k141_98_40

4. 2-amino-4-hydroxy-6-hydroxymethyldihydropteridine diphosphokinase (HPPK)
   2 Amino 4 hydroxy 6 hydroxymethyl 7 8 dihydropteridine + ATP → 2 Amino 4 hydroxy 6 hydroxymethyl 7 8 dihydropteridine diphosphate + AMP + H+  (cytosol)
   Genes: k141_45_165 or k141_77_91

5. Dihydropteroate synthase (FOLD3), EC 2.5.1.15
   2 Amino 4 hydroxy 6 hydroxymethyl 7 8 dihydropteridine diphosphate + 4-Aminobenzoate → Dihydropteroate + Diphosphate  (cytosol)
   Genes: k141_77_91

6. Aminomethyltransferase (FOMETRi), EC 2.1.2.10
   5-Formyltetrahydrofolate + H+ → H2O + 5,10-Methenyltetrahydrofolate  (cytosol)
   Genes: k141_102_245 or k141_102_251

7. Methenyltetrahydrofolate cyclohydrolase (MTHFC), EC 1.5.1.15, 3.5.4.9
   H2O + 5,10-Methenyltetrahydrofolate ⇌ 10-Formyltetrahydrofolate + H+  (cytosol)
   Genes: k141_58_17

8. Formyltetrahydrofolate deformylase (FTHFD), EC 3.5.1.10
   10-Formyltetrahydrofolate + H2O → Formate + H+ + 5,6,7,8-Tetrahydrofolate  (cytosol)
   Genes: k141_25_67

9. Formate-tetrahydrofolate ligase (FTHFLi), EC 6.3.4.3
   ATP + Formate + 5,6,7,8-Tetrahydrofolate → 10-Formyltetrahydrofolate + ADP + Phosphate  (cytosol)
   Genes: k141_58_17

10. Glycine Cleavage System (GLYCL), EC 1.4.4.2, 1.8.1.4, 2.1.2.10
   Glycine + NAD+ + 5,6,7,8-Tetrahydrofolate → CO2 + 5,10-Methylenetetrahydrofolate + NADH + Ammonium  (cytosol)
   Genes: k141_102_252 or (k141_102_251 and k141_102_252 and k141_102_253 and k141_45_139)

11. Methylenetetrahydrofolate dehydrogenase (NADP) (MTHFD), EC 1.5.1.5
   5,10-Methylenetetrahydrofolate + NADP+ ⇌ 5,10-Methenyltetrahydrofolate + NADPH  (cytosol)
   Genes: k141_58_17

12. Methenyltetrahydrofolate cyclohydrolase (MTHFC_1), EC 1.5.1.15, 3.5.4.9
   H2O + 5,10-Methenyltetrahydrofolate → 10-Formyltetrahydrofolate + H+  (cytosol)
   Genes: k141_58_17

13. Tetrahydrofolate aminomethyltransferase (THFAT), EC 2.1.2.10
   H2O + 5,10-Methenyltetrahydrofolate → 5-Formyltetrahydrofolate + H+  (cytosol)
   Genes: k141_112_289

14. 5 formethyltetrahydrofolate cyclo ligase (FTHFCL), EC 6.3.3.2
   5-Formyltetrahydrofolate + ATP → ADP + 5,10-Methenyltetrahydrofolate + Phosphate  (cytosol)
   Genes: k141_102_245

15. Methylenetetrahydrofolate dehydrogenase  NAD (MTHFD2i), EC 1.5.1.15
   5,10-Methylenetetrahydrofolate + NAD+ → 5,10-Methenyltetrahydrofolate + NADH  (cytosol)
   Genes: k141_58_17 or k141_66_144

16. 5,10-methylenetetrahydrofolate reductase (NADH) (MTHFR2), EC 1.5.1.20
   2 H+ + 5,10-Methylenetetrahydrofolate + NADH → 5-Methyltetrahydrofolate + NAD+  (cytosol)
   Genes: k141_92_76

17. 5 10 methylenetetrahydrofolatereductase  NADPH (MTHFR3), EC 1.5.1.20
   2 H+ + 5,10-Methylenetetrahydrofolate + NADPH → 5-Methyltetrahydrofolate + NADP+  (cytosol)
   Genes: k141_66_152 or k141_92_76